Gut microbiome atlas model msp_0312: Nitrotoluene degradation
Organism: Firmicutes bacterium CAG:110 (metagenomic species pangenome msp_0312)
3 reactions.
The model file names no subsystems; reactions are grouped by the subsystem or pathway that their identifiers have in BiGG, VMH, KEGG or MetaCyc, so a group may be only a fragment of its pathway.

1. rxn07804, EC 1.-.-.-
   2 NADPH + 2 H+ + Trinitrotoluene => H2O + 2 NADP + 4-Hydroxylamino-2,6-dinitrotoluene  (cytosol)

2. rxn07807, EC 1.-.-.-
   2 NADH + 2 H+ + Trinitrotoluene => H2O + 2 NAD + 4-Hydroxylamino-2,6-dinitrotoluene  (cytosol)

3. rxn07832, EC 1.-.-.-
   2 NADH + 2 H+ + Trinitrotoluene <=> H2O + 2 NAD + 2-Hydroxylamino-4,6-dinitrotoluene  (cytosol)